AGORA2 Streptococcus agalactiae GB00018: Glycine, serine, alanine, and threonine metabolism
Organism: Streptococcus agalactiae GB00018
17 reactions and 18 genes.

- 3,4-Dihydroxypyridine + O-Acetyl-L-serine <=> 3-(3,4-Dihydroxypyridin-1-yl)-L-alanine + Acetate + 2 H+ in the cytosol. O3-Acetyl-L-serine acetate-lyase (adding 3,4-dihydroxypyridin-1-yl), encoded by SAG0304_RS116695 or WP_000262522.1.
- L-aspartate + ATP => 4-Phospho-L-aspartate + ADP in the cytosol. aspartate kinase, irreversible, encoded by 1154895.3.1429.peg.
- L-Aspartate 4-semialdehyde + NADP+ + phosphate <=> 4-Phospho-L-aspartate + H+ + NADPH in the cytosol. aspartate-semialdehyde dehydrogenase (EC 1.2.1.11), encoded by 1154895.3.1892_2.peg.
- Choline + NAD+ => betaine aldehyde + H+ + NADH in the cytosol. choline dehydrogenase (EC 1.1.1.-, 1.1.1.1), encoded by SAG0304_RS116075 or QOR44_RS07990 or SAG0304_RS116080.
- S-Aminomethyldihydrolipoylprotein + 5,6,7,8-Tetrahydrofolate => Dihydrolipolprotein + 5,10-Methylenetetrahydrofolate + Ammonium in the cytosol. glycine cleavage complex (EC 2.1.2.10), encoded by WP_000686116.1 or SAG0304_RS116210.
- L-serine + 5,6,7,8-Tetrahydrofolate <=> Glycine + H2O + 5,10-Methylenetetrahydrofolate in the cytosol. Glycine Hydroxymethyltransferase, Reversible (EC 2.1.2.1), encoded by 1154895.3.1911.peg.
- L-threonine <=> Acetaldehyde + Glycine in the cytosol. Threonine Aldolase (EC 4.1.2.5), encoded by 1154895.3.543.peg.
- H+ + 3-hydroxypyruvate + NADH <=> D-glycerate + NAD+ in the cytosol. glycerate dehydrogenase (EC 1.1.1.29), encoded by SAG0304_RS116915 or SAG0304_RS116915 or SAG0304_RS116915.
- H+ + 3-hydroxypyruvate + NADPH <=> D-glycerate + NADP+ in the cytosol. Glycerate dehydrogenase (NADP) (EC 1.1.1.79, 1.1.1.81), encoded by SAG0304_RS116915 or SAG0304_RS116915.
- L-homoserine + NAD+ <=> L-Aspartate 4-semialdehyde + H+ + NADH in the cytosol. homoserine dehydrogenase (NADH) (EC 1.1.1.3), encoded by 1154895.3.1956.peg.
- L-homoserine + NADP+ <=> L-Aspartate 4-semialdehyde + H+ + NADPH in the cytosol. homoserine dehydrogenase (NADPH) (EC 1.1.1.3), encoded by 1154895.3.1956.peg.
- ATP + L-homoserine => ADP + H+ + O-phosphonato-L-homoserine(2-) in the cytosol. homoserine kinase (EC 2.7.1.39), encoded by 1154895.3.1955_6.peg.
- H2O + O-phosphonato-L-homoserine(2-) => phosphate + L-threonine in the cytosol. Threonine Synthase (EC 4.2.3.1), encoded by 1154895.3.754.peg.
- L-threonine => 2-Oxobutanoate + Ammonium in the cytosol. L-Threonine Deaminase (EC 4.3.1.19), no gene assigned.
- 3-Phospho-D-glycerate + NAD+ <=> 3-phosphonatooxypyruvate(3-) + H+ + NADH in the cytosol. 3-Phospho-D-glycerateNAD+ 2-oxidoreductase (EC 1.1.1.95), encoded by 1154895.3.1079.peg.
- 3-phosphonatooxypyruvate(3-) + L-glutamate => 2-Oxoglutarate + O-Phospho-L-serine in the cytosol. Phosphoserine Transaminase (EC 2.6.1.52), encoded by 1154895.3.1081_2.peg.
- H2O + O-Phospho-L-serine => phosphate + L-serine in the cytosol. Phosphoserine Phosphatase (L-Serine) (EC 3.1.3.3), encoded by 1154895.3.1493_4.peg.